47886.11 (emmamglass/ProbioticsAndWomensHealth): Terpenoid backbone biosynthesis
Organism: Pseudomonas luteola
15 reactions and 12 genes.
The model file names no subsystems; reactions are grouped by the subsystem or pathway that their identifiers have in BiGG, VMH, KEGG or MetaCyc, so a group may be only a fragment of its pathway.
Gene identifiers with a prefix, such as plul:FOB45_08880, appear to be sequence matches in KEGG and can belong to other species.

1. Cdp-Me Kinase, EC 2.7.1.148
   4--cytidine5-diphospho-2-C-methyl-D-erythritol + ATP <-> 2-phospho-4--cytidine5-diphospho-2-C-methyl-D-erythritol + ADP + H+  (cytosol)
   Genes: plul:FOB45_08880

2. (E)-4-hydroxy-3-methylbut-2-en-1-yl-diphosphate:oxidized ferredoxin, EC 1.17.7.1
   2-C-methyl-D-erythritol2-4-cyclodiphosphate + 2 H+ + 2 Reducedferredoxin <-> H2O + 1-Hydroxy-2-methyl-2-butenyl 4-diphosphate + 2 Oxidizedferredoxin  (cytosol)
   Genes: plul:FOB45_20340 or azz:DEW08_08080

3. (E)-4-hydroxy-3-methylbut-2-en-1-yl diphosphate reductase, EC 1.17.1.2
   1-Hydroxy-2-methyl-2-butenyl 4-diphosphate + NADH + H+ -> DMAPP + H2O + NAD  (cytosol)
   Genes: plul:FOB45_21075 or sth:STH1670

4. Isopentenylpyrophosphate Isomerase, EC 5.3.3.2
   Isopentenyldiphosphate <-> DMAPP  (cytosol)
   Genes: plul:FOB45_11905

5. (2E,6E)-farnesyl diphosphate synthetase, EC 2.5.1.1
   Isopentenyldiphosphate + DMAPP -> PPi + H+ + Geranyldiphosphate  (cytosol)
   Genes: plul:FOB45_11910 or plul:FOB45_22560

6. (2E,6E)-farnesyl diphosphate synthase, EC 2.5.1.10
   Geranyldiphosphate + Isopentenyldiphosphate -> Farnesyldiphosphate + PPi + H+  (cytosol)
   Genes: plul:FOB45_11910 or plul:FOB45_22560

7. Trans,Trans-Farnesyl-Diphosphate:Isopentenyl-Diphosphate Farnesyltranstransferase, EC 2.5.1.29
   Isopentenyldiphosphate + Farnesyldiphosphate -> Geranylgeranyl diphosphate + PPi + H+  (cytosol)
   Genes: plul:FOB45_11910 or plul:FOB45_22560

8. (2E,6E)-Farnesyl-Diphosphate:Isopentenyl-Diphosphate Farnesyltranstransferase (Adding 5 Isopentenyl Units), EC 2.5.1.90
   5 Isopentenyldiphosphate + Farnesyldiphosphate -> 5 PPi + 5 H+ + Farnesylfarnesylgeraniol  (cytosol)
   Genes: plul:FOB45_21130

9. (E)-4-hydroxy-3-methylbut-2-en-1-yl diphosphate reductase, EC 1.17.1.2
   NADPH + H+ + 1-Hydroxy-2-methyl-2-butenyl 4-diphosphate -> Isopentenyldiphosphate + H2O + NADP  (cytosol)
   Genes: plul:FOB45_21075 or sth:STH1670

10. Di-Trans,Poly-Cis-Decaprenyl-Diphosphate:Isopentenyl-Diphosphate, EC 2.5.1.31
   trans,trans,cis-Geranylgeranyl diphosphate + 7 Isopentenyldiphosphate -> 7 PPi + 7 H+ + Bactoprenyl diphosphate  (cytosol)
   Genes: plul:FOB45_20085

11. Isopentenyl Phosphate Kinase, EC 2.7.4.-, 2.7.4.26
   Isopentenyl phosphate + ATP + H+ <-> ADP + Isopentenyldiphosphate  (cytosol)

12. 2-C-methyl-D-erythritol 2,4-cyclodiphosphate synthase, EC 4.6.1.12
   CMP + 2-C-methyl-D-erythritol2-4-cyclodiphosphate -> 2-phospho-4--cytidine5-diphospho-2-C-methyl-D-erythritol  (cytosol)
   Genes: plul:FOB45_19970

13. 1-Deoxy-D-xylulose-5-phosphate isomeroreductase, EC 1.1.1.267
   2-C-methyl-D-erythritol4-phosphate + NADP <-> NADPH + H+ + 1-deoxy-D-xylulose5-phosphate  (cytosol)
   Genes: plul:FOB45_20075

14. (R)-Mevalonate:NADP+ oxidoreductase (CoA acylating), EC 1.1.1.34
   Mevalonic acid + 2 NADP + CoA <-> 2 NADPH + 2 H+ + HMG-CoA  (cytosol)

15. ATP:(R)-mevalonate 5-phosphotransferase, EC 2.7.1.36
   ATP + Mevalonic acid <-> 5-phosphomevalonate + ADP + H+  (cytosol)